Lactobacillus casei CRF28 (Tjmoutinho/Lactobacillus): Pyrimidine metabolism
Organism: Lacticaseibacillus casei CRF28
44 reactions and 36 genes.
The model file names no subsystems; reactions are grouped by the subsystem or pathway that their identifiers have in BiGG, VMH, KEGG or MetaCyc, so a group may be only a fragment of its pathway.

1. ATP:CMP phosphotransferase (rxn00364_c), EC 2.7.4.14, 2.7.4.25
   ATP + CMP + H+ <=> ADP + CDP  (cytosol)
   Genes: 1051654_._3_._peg_._1298

2. 2'-Deoxycytidine diphosphate:oxidized-thioredoxin 2'-oxidoreductase (rxn06076_c), EC 1.17.4.1
   CDP + trdrd => H2O + dCDP + trdox  (cytosol)
   Genes: 1051654_._3_._peg_._1394 and 1051654_._3_._peg_._1395 and 1051654_._3_._peg_._649

3. ATP:dCDP phosphotransferase (rxn01673_c), EC 2.7.4.6
   ATP + dCDP <=> ADP + dCTP  (cytosol)
   Genes: 1051654_._3_._peg_._639

4. dCTP aminohydrolase (dUMP-forming) (rxn05059_c), EC 3.5.4.30
   2 H2O + dCTP <=> PPi + NH3 + H+ + dUMP  (cytosol)
   Genes: 1051654_._3_._peg_._1438

5. ATP:deoxyuridine 5'-phosphotransferase (rxn01518_c), EC 2.7.1.21
   ATP + Deoxyuridine <=> ADP + H+ + dUMP  (cytosol)
   Genes: 1051654_._3_._peg_._1069

6. ATP:dUMP phosphotransferase (rxn01517_c), EC 2.7.4.4, 2.7.4.9
   ATP + H+ + dUMP <=> ADP + dUDP  (cytosol)
   Genes: 1051654_._3_._peg_._1576

7. ATP:dUDP phosphotransferase (rxn01678_c), EC 2.7.4.6
   ATP + dUDP <=> ADP + dUTP  (cytosol)
   Genes: 1051654_._3_._peg_._639

8. dUTP nucleotidohydrolase (rxn01519_c), EC 3.6.1.19, 3.6.1.23
   H2O + dUTP => PPi + 2 H+ + dUMP  (cytosol)
   Genes: 1051654_._3_._peg_._2462 or 1051654_._3_._peg_._776

9. 5,10-Methylenetetrahydrofolate:dUMP C-methyltransferase (rxn01520_c), EC 2.1.1.45
   5-10-Methylenetetrahydrofolate + dUMP => dTMP + Dihydrofolate  (cytosol)
   Genes: 1051654_._3_._peg_._1307

10. ATP:thymidine 5'-phosphotransferase (rxn01143_c), EC 2.7.1.21
   ATP + Thymidine <=> ADP + H+ + dTMP  (cytosol)
   Genes: 1051654_._3_._peg_._1069

11. ATP:dTMP phosphotransferase (rxn01513_c), EC 2.7.4.12, 2.7.4.13, 2.7.4.9
   ATP + H+ + dTMP <=> ADP + dTDP  (cytosol)
   Genes: 1051654_._3_._peg_._2379

12. ATP:dTDP phosphotransferase (rxn01512_c), EC 2.7.4.6
   ATP + dTDP <=> ADP + TTP  (cytosol)
   Genes: 1051654_._3_._peg_._639

13. ATP:dCMP phosphotransferase (rxn01219_c), EC 2.7.4.14, 2.7.4.25
   ATP + H+ + dCMP <=> ADP + dCDP  (cytosol)
   Genes: 1051654_._3_._peg_._1298

14. NADPH:oxidized-thioredoxin oxidoreductase (rxn05289_c), EC 1.6.4.5, 1.8.1.9
   NADPH + H+ + trdox <=> NADP + trdrd  (cytosol)
   Genes: 1051654_._3_._peg_._724 or 1051654_._3_._peg_._820

15. 2'-Deoxyuridine 5'-triphosphate:oxydized-thioredoxin 2'-oxidoreductase (rxn05235_c), EC 1.17.4.2
   CTP + trdrd => H2O + dCTP + trdox  (cytosol)
   Genes: 1051654_._3_._peg_._85

16. 2'-Deoxyuridine 5'-triphosphate:oxydized-thioredoxin 2'-oxidoreductase (rxn05236_c), EC 1.17.4.2
   UTP + trdrd => H2O + dUTP + trdox  (cytosol)
   Genes: 1051654_._3_._peg_._85

17. 2'-Deoxyuridine 5'-diphosphate:oxidized-thioredoxin 2'-oxidoreductase (rxn06075_c), EC 1.17.4.1
   UDP + trdrd => H2O + dUDP + trdox  (cytosol)
   Genes: 1051654_._3_._peg_._1394 and 1051654_._3_._peg_._1395 and 1051654_._3_._peg_._649

18. ATP:CDP phosphotransferase (rxn00409_c), EC 2.7.4.6
   ATP + CDP <=> ADP + CTP  (cytosol)
   Genes: 1051654_._3_._peg_._639

19. UTP:ammonia ligase(ADP-forming) (rxn00410_c), EC 6.3.4.2
   ATP + NH3 + UTP <=> ADP + Phosphate + CTP + 2 H+  (cytosol)
   Genes: 1051654_._3_._peg_._2693 or 1051654_._3_._peg_._2999

20. dCMP aminohydrolase (rxn01217_c), EC 3.5.4.12
   H2O + H+ + dCMP => NH3 + dUMP  (cytosol)
   Genes: 1051654_._3_._peg_._1407

21. (S)-Dihydroorotate amidohydrolase (rxn01465_c), EC 3.5.2.3
   H2O + S-Dihydroorotate <=> H+ + N-Carbamoyl-L-aspartate  (cytosol)
   Genes: 1051654_._3_._peg_._1379

22. ITP:cytidine 5'-phosphotransferase (rxn00707_c), EC 2.7.1.48
   ITP + Cytidine <=> CMP + H+ + IDP  (cytosol)
   Genes: 1051654_._3_._peg_._1298

23. ITP:uridine 5'-phosphotransferase (rxn00715_c), EC 2.7.1.48
   ITP + Uridine <=> H+ + IDP + UMP  (cytosol)
   Genes: 1051654_._3_._peg_._1621

24. GTP:uridine 5'-phosphotransferase (rxn00713_c), EC 2.7.1.48
   GTP + Uridine <=> GDP + H+ + UMP  (cytosol)
   Genes: 1051654_._3_._peg_._1621

25. ATP:UMP phosphotransferase (rxn00119_c), EC 2.7.4.14, 2.7.4.22, 2.7.4.4
   ATP + H+ + UMP <=> ADP + UDP  (cytosol)
   Genes: 1051654_._3_._peg_._2607 or 1051654_._3_._peg_._1576

26. ATP:uridine 5'-phosphotransferase (rxn00709_c), EC 2.7.1.48
   ATP + Uridine <=> ADP + H+ + UMP  (cytosol)
   Genes: 1051654_._3_._peg_._1621

27. GTP:cytidine 5'-phosphotransferase (rxn00369_c), EC 2.7.1.-, 2.7.1.48
   GTP + Cytidine <=> GDP + CMP + H+  (cytosol)
   Genes: 1051654_._3_._peg_._1621

28. 2',3'-Cyclic CMP 3'-nucleotidohydrolase (rxn02762_c), EC 3.1.4.16
   H2O + 2',3'-Cyclic CMP => H+ + 3'-CMP  (cytosol)
   Genes: 1051654_._3_._peg_._1279

29. 2',3'-Cyclic UMP 3'-nucleotidohydrolase (rxn02522_c), EC 3.1.4.16
   H2O + 2',3'-Cyclic UMP => H+ + 3'-UMP  (cytosol)
   Genes: 1051654_._3_._peg_._1279

30. hydrogen-carbonate:L-glutamine amido-ligase (ADP-forming, carbamate-phosphorylating) (rxn00414_c), EC 6.3.5.5
   H2O + 2 ATP + L-Glutamine + H2CO3 => 2 ADP + Phosphate + L-Glutamate + 2 H+ + Carbamoylphosphate  (cytosol)
   Genes: 1051654_._3_._peg_._1377 and 1051654_._3_._peg_._1378

31. ATP:cytidine 5'-phosphotransferase (rxn00365_c), EC 2.7.1.-, 2.7.1.213, 2.7.1.48
   ATP + Cytidine <=> ADP + CMP + H+  (cytosol)
   Genes: 1051654_._3_._peg_._1621

32. Deoxycytidine aminohydrolase (rxn01800_c), EC 3.5.4.14, 3.5.4.5
   H2O + H+ + Deoxycytidine => NH3 + Deoxyuridine  (cytosol)
   Genes: 1051654_._3_._peg_._1438 or 1051654_._3_._peg_._1587

33. deoxyuridine:orthophosphate 2-deoxy-D-ribosyltransferase (rxn01799_c), EC 2.4.2.1, 2.4.2.23, 2.4.2.3
   Phosphate + Deoxyuridine <=> Uracil + deoxyribose-1-phosphate  (cytosol)
   Genes: 1051654_._3_._peg_._158 or 1051654_._3_._peg_._1798

34. uracil hydro-lyase (adding D-ribose 5-phosphate;pseudouridine-5'-phosphate-forming) (rxn00776_c), EC 3.2.-.-, 4.2.1.70
   Uracil + ribose-5-phosphate => H2O + Pseudouridine 5'-phosphate  (cytosol)
   Genes: 1051654_._3_._peg_._1291 and 1051654_._3_._peg_._1382 and 1051654_._3_._peg_._756

35. UMP:diphosphate phospho-alpha-D-ribosyltransferase (rxn00711_c), EC 2.4.2.9
   Uracil + PRPP => PPi + H+ + UMP  (cytosol)
   Genes: 1051654_._3_._peg_._1074 and 1051654_._3_._peg_._1381

36. Uridine:phosphate alpha-D-ribosyltransferase (rxn01366_c), EC 2.4.2.2, 2.4.2.3
   Phosphate + Uridine <=> Uracil + Ribose 1-phosphate  (cytosol)
   Genes: 1051654_._3_._peg_._1798

37. Cytidine:orthophosphate alpha-D-ribosyltransferase (rxn01648_c), EC 2.4.2.2
   Phosphate + Cytidine <=> Cytosine + Ribose 1-phosphate  (cytosol)
   Genes: 1051654_._3_._peg_._1798

38. (S)-dihydroorotate:fumarate oxidoreductase (rxn01360_c), EC 1.3.3.1, 1.3.98.1
   O2 + S-Dihydroorotate => H2O2 + Orotate  (cytosol)
   Genes: 1051654_._3_._peg_._1689

39. Orotidine-5'-phosphate:diphosphate phospho-alpha-D-ribosyl-transferase (rxn01362_c), EC 2.4.2.10
   PRPP + Orotate => PPi + H+ + Orotidylic acid  (cytosol)
   Genes: 1051654_._3_._peg_._1374 or 1051654_._3_._peg_._1847

40. orotidine-5'-phosphate carboxy-lyase (UMP-forming) (rxn00710_c), EC 4.1.1.23
   H+ + Orotidylic acid => CO2 + UMP  (cytosol)
   Genes: 1051654_._3_._peg_._1375

41. Cytidine aminohydrolase (rxn01368_c), EC 3.5.4.5
   H2O + H+ + Cytidine => NH3 + Uridine  (cytosol)
   Genes: 1051654_._3_._peg_._1438 or 1051654_._3_._peg_._1587

42. ATP:UDP phosphotransferase (rxn00117_c), EC 2.7.4.6
   ATP + UDP <=> ADP + UTP  (cytosol)
   Genes: 1051654_._3_._peg_._639

43. UTP:L-glutamine amido-ligase (ADP-forming) (rxn00412_c), EC 6.3.4.2
   H2O + ATP + L-Glutamine + UTP => ADP + Phosphate + L-Glutamate + CTP + 2 H+  (cytosol)
   Genes: 1051654_._3_._peg_._2693 or 1051654_._3_._peg_._2999

44. UTP:cytidine 5'-phosphotransferase (rxn00368_c), EC 2.7.1.48
   UTP + Cytidine <=> UDP + CMP + H+  (cytosol)
   Genes: 1051654_._3_._peg_._1621

Genes: 1051654_._3_._peg_._1298, 1051654_._3_._peg_._639, 1051654_._3_._peg_._85, 1051654_._3_._peg_._1375, 1051654_._3_._peg_._1407, 1051654_._3_._peg_._1374, 1051654_._3_._peg_._1847, 1051654_._3_._peg_._1379, 1051654_._3_._peg_._1621, 1051654_._3_._peg_._1279, 1051654_._3_._peg_._1069, 1051654_._3_._peg_._1291, 1051654_._3_._peg_._1382, 1051654_._3_._peg_._756, 1051654_._3_._peg_._1074, 1051654_._3_._peg_._1381, 1051654_._3_._peg_._2693, 1051654_._3_._peg_._2999, 1051654_._3_._peg_._1377, 1051654_._3_._peg_._1378, 1051654_._3_._peg_._1438, 1051654_._3_._peg_._1798, 1051654_._3_._peg_._1576, 1051654_._3_._peg_._1587, 1051654_._3_._peg_._1689, 1051654_._3_._peg_._1394, 1051654_._3_._peg_._1395, 1051654_._3_._peg_._649, 1051654_._3_._peg_._2607, 1051654_._3_._peg_._158, 1051654_._3_._peg_._2462, 1051654_._3_._peg_._776, 1051654_._3_._peg_._2379, 1051654_._3_._peg_._724, 1051654_._3_._peg_._820, 1051654_._3_._peg_._1307